One subsystem of Alcanivorax-pacificus (paromita98/RECONSTRUCTION-OF-GENOME-SCALE-METABOLIC-MODEL), a genome-scale metabolic model of Isoalcanivorax pacificus: 7 reactions and 4 genes.

1. L-Aspartate:2-oxoglutarate aminotransferase, EC 2.6.1.1
   2-Oxoglutarate + L-Aspartate <-> L-Glutamate + Oxaloacetate  (cytosol)
   Genes: NZ_CP004387_1_2312450_2313616 or NZ_CP004387_1_766804_765707

2. L-Phenylalanine:2-oxoglutarate aminotransferase, EC 2.6.1.1, 2.6.1.57, 2.6.1.27
   2-Oxoglutarate + L-Phenylalanine <-> L-Glutamate + Phenylpyruvate  (cytosol)
   Genes: NZ_CP004387_1_2312459_2313628 or NZ_CP004387_1_766804_765707

3. L-Tyrosine:2-oxoglutarate aminotransferase, EC 2.6.1.1
   2-Oxoglutarate + L-Tyrosine <-> L-Glutamate + p-hydroxyphenylpyruvate  (cytosol)
   Genes: NZ_CP004387_1_2312450_2313616 or NZ_CP004387_1_766804_765707 or NZ_CP004387_1_892379_893545

4. L-Cysteine:2-oxoglutarate aminotransferase, EC 2.6.1.1
   2-Oxoglutarate + L-Cysteine <-> L-Glutamate + Mercaptopyruvate  (cytosol)
   Genes: NZ_CP004387_1_2312450_2313616 or NZ_CP004387_1_766804_765707

5. L-Cysteate:2-oxoglutarate aminotransferase, EC 2.6.1.1
   2-Oxoglutarate + L-Cysteate <-> L-Glutamate + 3-Sulfopyruvate  (cytosol)
   Genes: NZ_CP004387_1_2312450_2313616 or NZ_CP004387_1_766804_765707

6. 3-Sulfino-L-alanine:2-oxoglutarate aminotransferase, EC 2.6.1.1
   2-Oxoglutarate + 3-Sulfinoalanine <-> L-Glutamate + 3-Sulfinopyruvate  (cytosol)
   Genes: NZ_CP004387_1_2312450_2313616 or NZ_CP004387_1_766804_765707

7. L-erythro-4-Hydroxyglutamate:2-oxoglutarate aminotransferase, EC 2.6.1.1
   2-Oxoglutarate + (2S,4R)-2-amino-4-hydroxypentanedioate <-> L-Glutamate + (2R)-2-hydroxy-4-oxopentanedioate  (cytosol)
   Genes: NZ_CP004387_1_2312450_2313616 or NZ_CP004387_1_766804_765707

Genes: NZ_CP004387_1_2312450_2313616, NZ_CP004387_1_766804_765707, NZ_CP004387_1_2312459_2313628, NZ_CP004387_1_892379_893545

Subsystem: (R)-cysteate degradation